1806053.29 (emmamglass/Bacterial_Pathogens_GENRE_Database): One carbon pool by folate
Organism: Corynebacterium diphtheriae bv. mitis
15 reactions and 14 genes.
The model file names no subsystems; reactions are grouped by the subsystem or pathway that their identifiers have in BiGG, VMH, KEGG or MetaCyc, so a group may be only a fragment of its pathway.
Gene identifiers with a prefix, such as age:AA314_08926, appear to be sequence matches in KEGG and can belong to other species.

reaction | equation | compartment | EC | gene rule | PMID
rxn24149_c: RXN-6321 | H+ + 5-Formyltetrahydrofolate => H2O + 5-10-Methenyltetrahydrofolate | cytosol | 2.1.2.10 | age:AA314_08926 | -
rxn35343_c: N2-Formyl-N1-(5-phospho-D-ribosyl)glycinamide formyltransferase | N-Formyl-GAR + 2 H+ + Tetrahydrofolate <=> 5-10-Methenyltetrahydrofolate + GAR + H2O | cytosol | 2.1.2.2 | cdp:CD241_1953 or cdz:CD31A_0849 | -
rxn35246_c: Methenyltetrahydrofolate Cyclohydrolase | H+ + 10-Formyltetrahydrofolate <=> H2O + 5-10-Methenyltetrahydrofolate | cytosol | 3.5.4.9 | cdh:CDB402_0530 | -
rxn32777_c: Methylenetetrahydrofolate Dehydrogenase (Nadp+) | NADPH + 5-10-Methenyltetrahydrofolate <=> NADP + 5-10-Methylenetetrahydrofolate | cytosol | 1.5.1.5 | cdh:CDB402_0530 | -
rxn35346_c: 5-Methyltetrahydrofolate:Nad+ Oxidoreductase | NADH + H+ + 5-10-Methylenetetrahydrofolate <=> 5-Methyltetrahydrofolate + NAD | cytosol | 1.5.1.20 | cdi:DIP1611 or bbar:RHAL1_02630 | -
rxn31870_c: 5,10-methylenetetrahydrofolate reductase (FADH)-(NADP) | NADPH + H+ + 5-10-Methylenetetrahydrofolate <=> NADP + 5-Methyltetrahydrofolate | cytosol | 1.5.1.20 | cdi:DIP1611 or bbar:RHAL1_02630 | -
rxn32228_c: 5-Formyltetrahydrofolate Cyclo-Ligase | ATP + 5-Formyltetrahydrofolate => ADP + Phosphate + 5-10-Methenyltetrahydrofolate | cytosol | 6.3.3.2 | cdh:CDB402_0746 or thep:DYI95_002260 | -
rxn30128_c: 10-Formyltetrahydrofolate:L-methionyl-tRNA N-formyltransferase | 10-Formyltetrahydrofolate + L-Methionyl-tRNA <=> N-Formylmethionyl-tRNA + H+ + Tetrahydrofolate | cytosol | 2.1.2.9 | thef:E1B22_08265 or cdp:CD241_1252 or tmr:Tmar_0918 | -
rxn31923_c: Formate--Tetrahydrofolate Ligase | ATP + Formate + Tetrahydrofolate <=> ADP + Phosphate + 10-Formyltetrahydrofolate | cytosol | 6.3.4.3 | cdd:CDCE8392_1153 or asac:ATHSA_0965 | -
rxn12649_c: 5,6,7,8-Tetrahydrofolate:Nadp+ Oxidoreductase | Folate + 2 NADPH + 2 H+ <=> 2 NADP + Tetrahydrofolate | cytosol | 1.5.1.3 | cdh:CDB402_0711 | -
rxn30104_c: 5,6,7,8-tetrahydrofolate:NADP+ oxidoreductase | NADP + Tetrahydrofolate <=> NADPH + H+ + Dihydrofolate | cytosol | 1.5.1.3 | cdh:CDB402_0711 | -
rxn01601_c: Dihydrofolate:NAD+ oxidoreductase | NAD + Dihydrofolate <=> NADH + H+ + Folate | cytosol | 1.5.1.3 | cdh:CDB402_0711 | -
rxn14120_c: 5,6,7,8-Tetrahydrofolate:NAD+ oxidoreductase | 2 NAD + Tetrahydrofolate <=> 2 NADH + 2 H+ + Folate | cytosol | 1.5.1.3 | cdh:CDB402_0711 | -
rxn01602_c: Dihydrofolate:NADP+ oxidoreductase | NADP + Dihydrofolate <=> NADPH + H+ + Folate | cytosol | 1.5.1.3 | cdh:CDB402_0711 | -
rxn32434_c: 5,6,7,8-Tetrahydrofolate:NAD+ oxidoreductase | NADH + H+ + Dihydrofolate <=> NAD + Tetrahydrofolate | cytosol | 1.5.1.3 | cdh:CDB402_0711 | -